Sulfadiazine-degrading microbial community (Dengtongchu/Community_gsmm): Reactions with no subsystem (part 1 of 12)
Organism: an organism or community that the file does not name
1978 reactions and 563 genes.

1. 1,3-propanediol dehydrogenase (13PPDH2_Leucobacter_sp__isolate_H4)
   3-Hydroxypropanal + H+ + NADPH ⇌ 1,3-Propanediol + NADP+  (cytosol)

2. Aryl alcohol dehydrogenase (AALDH_Leucobacter_sp__isolate_H4)
   NADH + Phenylacetaldehyde ⇌ NAD+ + Phenylethyl alcohol  (cytosol)

3. 3-ketoacyl-CoA thiolase (ACACT11_Leucobacter_sp__isolate_H4)
   3-Oxohexanoyl-CoA + CoA → Acetyl-CoA + Butanoyl-CoA  (cytosol)
   Genes: G_XPP27967_1 [XPP27967_1_Leucobacter_sp__isolate_H4]

4. AAAN_Leucobacter_sp__isolate_H4
   Acetaldehyde + Acetyl-CoA + H+ + NADH ⇌ S-acetoin + CoA + NAD+  (cytosol)
   Genes: G_XPP27139_1 [XPP27139_1_Leucobacter_sp__isolate_H4]

5. Acetyl-CoA C-acyltransferase (hexanoyl-CoA) (r) (ACACT3r_Leucobacter_sp__isolate_H4), EC 2.3.1.9
   Acetyl-CoA + Hexanoyl-CoA (n-C6:0CoA) ⇌ 3-Oxooctanoyl-CoA + CoA  (cytosol)
   Genes: G_XPP27967_1 [XPP27967_1_Leucobacter_sp__isolate_H4]
   MetaNetX MNXR95197

6. 3-ketoacyl-CoA thiolase (ACACT8_Leucobacter_sp__isolate_H4)
   3-Oxooctanoyl-CoA + CoA → Acetyl-CoA + Hexanoyl-CoA (n-C6:0CoA)  (cytosol)
   Genes: G_XPP27967_1 [XPP27967_1_Leucobacter_sp__isolate_H4]

7. Acetyl-CoA C-acyltransferase (decanoyl-CoA) (r) (ACACT5r_Leucobacter_sp__isolate_H4), EC 2.3.1.9
   Acetyl-CoA + Decanoyl-CoA (n-C10:0CoA) ⇌ 3-Oxododecanoyl-CoA + CoA  (cytosol)
   Genes: G_XPP27967_1 [XPP27967_1_Leucobacter_sp__isolate_H4]
   MetaNetX MNXR95199

8. 3-ketoacyl-CoA thiolase (ACACT10_Leucobacter_sp__isolate_H4)
   3-Oxododecanoyl-CoA + CoA → Acetyl-CoA + Decanoyl-CoA (n-C10:0CoA)  (cytosol)
   Genes: G_XPP27967_1 [XPP27967_1_Leucobacter_sp__isolate_H4]

9. Acetyl-CoA acyltransferase (hexadecanoyl-CoA), (r) (ACACT8r_Leucobacter_sp__isolate_H4)
   3-Oxooctadecanoyl-CoA + CoA ⇌ Acetyl-CoA + Palmitoyl-CoA (n-C16:0CoA)  (cytosol)
   Genes: G_XPP27967_1 [XPP27967_1_Leucobacter_sp__isolate_H4]
   Rhea 35279, 35280; MetaNetX MNXR95204

10. Acetyl-CoA:oxalate CoA-transferase (ACOXT_Leucobacter_sp__isolate_H4)
   Acetyl-CoA + Oxalate ⇌ Acetate + Oxalyl-CoA  (cytosol)
   Genes: G_XPP26726_1 [XPP26726_1_Leucobacter_sp__isolate_H4]

11. PHHL_Leucobacter_sp__isolate_H4
   H2O + Phosphonoacetate ⇌ Acetate + 3 H+ + Phosphate  (cytosol)
   Genes: G_XPP26651_1 [XPP26651_1_Leucobacter_sp__isolate_H4]

12. Acetyl-CoA:butyrate-CoA transferase (BUTCT_Leucobacter_sp__isolate_H4), EC 2.8.3.8
   Acetyl-CoA + Butyrate (n-C4:0) → Acetate + Butanoyl-CoA  (cytosol)
   Genes: G_XPP27397_1 [XPP27397_1_Leucobacter_sp__isolate_H4] and G_XPP27916_1 [XPP27916_1_Leucobacter_sp__isolate_H4]
   MetaNetX MNXR96217

13. Fatty acid synthase  n C80   lumped reaction (FAS80_L_Leucobacter_sp__isolate_H4), EC 2.3.1.85
   Acetyl-CoA + 8 H+ + 3 Malonyl CoA + 6 NADPH → 3 CO2 + 4 CoA + 2 H2O + 6 NADP+ + Octanoate (n-C8:0)  (cytosol)
   Genes: G_XPP27270_1 [XPP27270_1_Leucobacter_sp__isolate_H4]
   MetaNetX MNXR99416

14. Acyl-[acyl-carrier-protein] synthetase  (n-C8:0) (AACPS9_Leucobacter_sp__isolate_H4)
   Acyl carrier protein + ATP + Octanoate (n-C8:0) → AMP + Octanoyl-ACP (n-C8:0ACP) + Diphosphate  (cytosol)
   MetaNetX MNXR95148

15. Fatty-acyl-ACP hydrolase (FA80ACPHi_Leucobacter_sp__isolate_H4), EC 3.1.2.21
   H2O + Octanoyl-ACP (n-C8:0ACP) → Acyl carrier protein + H+ + Octanoate (n-C8:0)  (cytosol)
   Genes: G_XPP27209_1 [XPP27209_1_Leucobacter_sp__isolate_H4]
   MetaNetX MNXR99125

16. Acyl-[acyl-carrier-protein] synthetase  (n-C12:0) (AACPS7_Leucobacter_sp__isolate_H4)
   Acyl carrier protein + ATP + Dodecanoate (n-C12:0) → AMP + Dodecanoyl-ACP (n-C12:0ACP) + Diphosphate  (cytosol)
   MetaNetX MNXR95146

17. Fatty acid biosynthesis (n-C14:1) (FASC141ACP_Leucobacter_sp__isolate_H4)
   Dodecanoyl-ACP (n-C12:0ACP) + 2 H+ + Malonyl-[acyl-carrier protein] + NADPH → Acyl carrier protein + CO2 + H2O + NADP+ + Cis-tetradec-7-enoyl-[acyl-carrier protein] (n-C14:1)  (cytosol)
   Genes: G_XPP27540_1 [XPP27540_1_Leucobacter_sp__isolate_H4]
   MetaNetX MNXR99417

18. Fatty-acyl-ACP hydrolase (FA141ACPHi_Leucobacter_sp__isolate_H4), EC 3.1.2.14
   H2O + Cis-tetradec-7-enoyl-[acyl-carrier protein] (n-C14:1) → Acyl carrier protein + H+ + Tetradecenoate (n-C14:1)  (cytosol)
   MetaNetX MNXR99093

19. 2-acyl-glycerophospho-ethanolamine acyltransferase (n-C14:1) (2AGPEAT141_Leucobacter_sp__isolate_H4)
   2-Acyl-sn-glycero-3-phosphoethanolamine (n-C14:1) + ATP + Tetradecenoate (n-C14:1) → AMP + Phosphatidylethanolamine (ditetradec-7-enoyl, n-C14:1) + Diphosphate  (cytosol)
   MetaNetX MNXR94759

20. 2-acyl-glycerophospho-glycerol acyltransferase (n-C14:1) (2AGPGAT141_Leucobacter_sp__isolate_H4)
   2-Acyl-sn-glycero-3-phosphoglycerol (n-C14:1) + ATP + Tetradecenoate (n-C14:1) → AMP + Phosphatidylglycerol (ditetradec-7-enoyl, n-C14:1) + Diphosphate  (cytosol)
   MetaNetX MNXR94773

21. Fatty acid  CoA ligase  tetradecenoate (FACOAL141_Leucobacter_sp__isolate_H4), EC 6.2.1.3
   ATP + CoA + Tetradecenoate (n-C14:1) → AMP + Diphosphate + Tetradecenoyl-CoA (n-C14:1CoA)  (cytosol)
   Genes: G_XPP26030_1 [XPP26030_1_Leucobacter_sp__isolate_H4]
   MetaNetX MNXR99148

22. Acyl CoA dehydrogenase  cis tetradec 7 enoyl CoA (ACOAD24f_Leucobacter_sp__isolate_H4)
   FAD + Tetradecenoyl-CoA (n-C14:1CoA) ⇌ FADH2 + Trans cis tetradeca 2 7 dienoyl CoA  (cytosol)

23. 3 hydroxyacyl CoA dehydratase  3 hydroxy  7Z  tetradecenyl CoA (ECOAH27_Leucobacter_sp__isolate_H4)
   S 3 hydroxy 7Z tetradecenyl CoA ⇌ H2O + Trans cis tetradeca 2 7 dienoyl CoA  (cytosol)
   Genes: G_XPP25915_1 [XPP25915_1_Leucobacter_sp__isolate_H4] or G_XPP26854_1 [XPP26854_1_Leucobacter_sp__isolate_H4]

24. 3 hydroxyacyl Coa dehydratase   3R  3 hydroxy  7Z  tetradecenyl CoA (RECOAH21_Leucobacter_sp__isolate_H4)
   (R)-3-hydroxy-cis-myristol-7-eoyl-CoA ⇌ H2O + Trans cis tetradeca 2 7 dienoyl CoA  (cytosol)
   Genes: G_XPP27377_1 [XPP27377_1_Leucobacter_sp__isolate_H4]

25. 3-cis-2-trans-enoyl-CoA isomerase (CTECOAI6_Leucobacter_sp__isolate_H4), EC 5.3.3.8
   Tetradecenoyl-CoA (n-C14:1CoA) ⇌ Trans-Tetradec-2-enoyl-CoA  (cytosol)
   Genes: G_XPP25915_1 [XPP25915_1_Leucobacter_sp__isolate_H4] or G_XPP26062_1 [XPP26062_1_Leucobacter_sp__isolate_H4] or G_XPP27142_1 [XPP27142_1_Leucobacter_sp__isolate_H4] or G_XPP27809_1 [XPP27809_1_Leucobacter_sp__isolate_H4]
   MetaNetX MNXR96940

26. Cis trans enoyl CoA isomerase  cis tetradec 2 enoyl CoA (CTI1_Leucobacter_sp__isolate_H4)
   Cis tetradec 2 enoyl CoATetradecenoyl CoA n C141 2Z CoA ⇌ Trans-Tetradec-2-enoyl-CoA  (cytosol)

27. 3 hydroxyacyl Coa dehydratase   3R  3 hydroxytetradecanoyl CoA (RECOAH6_Leucobacter_sp__isolate_H4)
   (R)-3-hydroxytetradecanoyl-coa ⇌ H2O + Trans-Tetradec-2-enoyl-CoA  (cytosol)
   Genes: G_XPP27377_1 [XPP27377_1_Leucobacter_sp__isolate_H4]

28. Fatty-acid-CoA thioesterase (tetradecenoate) (FACOAE141_Leucobacter_sp__isolate_H4)
   H2O + Tetradecenoyl-CoA (n-C14:1CoA) → CoA + H+ + Tetradecenoate (n-C14:1)  (cytosol)
   Genes: G_XPP25748_1 [XPP25748_1_Leucobacter_sp__isolate_H4]
   MetaNetX MNXR99130

29. Fatty acid synthase  n C100 (FAS100_Leucobacter_sp__isolate_H4), EC 2.3.1.85
   3 H+ + Malonyl CoA + 2 NADPH + Octanoate (n-C8:0) → CO2 + CoA + Decanoate (n-C10:0) + H2O + 2 NADP+  (cytosol)
   Genes: G_XPP27270_1 [XPP27270_1_Leucobacter_sp__isolate_H4]
   MetaNetX MNXR99382

30. Fatty acid synthase  n C120 (FAS120_Leucobacter_sp__isolate_H4), EC 2.3.1.85
   Decanoate (n-C10:0) + 3 H+ + Malonyl CoA + 2 NADPH → CO2 + CoA + Dodecanoate (n-C12:0) + H2O + 2 NADP+  (cytosol)
   Genes: G_XPP27270_1 [XPP27270_1_Leucobacter_sp__isolate_H4]
   MetaNetX MNXR99386

31. 2-acyl-glycerophospho-ethanolamine acyltransferase (n-C12:0) (2AGPEAT120_Leucobacter_sp__isolate_H4)
   2-Acyl-sn-glycero-3-phosphoethanolamine (n-C12:0) + ATP + Dodecanoate (n-C12:0) → AMP + Phosphatidylethanolamine (didodecanoyl, n-C12:0) + Diphosphate  (cytosol)
   MetaNetX MNXR94757

32. 2-acyl-glycerophospho-glycerol acyltransferase (n-C12:0) (2AGPGAT120_Leucobacter_sp__isolate_H4)
   2-Acyl-sn-glycero-3-phosphoglycerol (n-C12:0) + ATP + Dodecanoate (n-C12:0) → AMP + Phosphatidylglycerol (didodecanoyl, n-C12:0) + Diphosphate  (cytosol)
   MetaNetX MNXR94771

33. Fatty acid synthase  n C140 (FAS140_Leucobacter_sp__isolate_H4), EC 2.3.1.85
   Dodecanoate (n-C12:0) + 3 H+ + Malonyl CoA + 2 NADPH → CO2 + CoA + H2O + 2 NADP+ + Tetradecanoate (n-C14:0)  (cytosol)
   Genes: G_XPP25958_1 [XPP25958_1_Leucobacter_sp__isolate_H4] or G_XPP27270_1 [XPP27270_1_Leucobacter_sp__isolate_H4]
   MetaNetX MNXR99390

34. 2-acyl-glycerophospho-glycerol acyltransferase (n-C14:0) (2AGPGAT140_Leucobacter_sp__isolate_H4)
   2-Acyl-sn-glycero-3-phosphoglycerol (n-C14:0) + ATP + Tetradecanoate (n-C14:0) → AMP + Phosphatidylglycerol (ditetradecanoyl, n-C14:0) + Diphosphate  (cytosol)
   MetaNetX MNXR94772

35. Fatty acid  CoA ligase  tetradecanoate (FACOAL140_Leucobacter_sp__isolate_H4)
   ATP + CoA + Tetradecanoate (n-C14:0) → AMP + Diphosphate + Tetradecanoyl-CoA (n-C14:0CoA)  (cytosol)
   Genes: G_XPP26030_1 [XPP26030_1_Leucobacter_sp__isolate_H4] or G_XPP27376_1 [XPP27376_1_Leucobacter_sp__isolate_H4]
   MetaNetX MNXR99145

36. Fatty-acid-CoA thioesterase (tetradecanoate) (FACOAE140_Leucobacter_sp__isolate_H4), EC 3.1.2.2
   H2O + Tetradecanoyl-CoA (n-C14:0CoA) → CoA + H+ + Tetradecanoate (n-C14:0)  (cytosol)
   Genes: G_XPP25748_1 [XPP25748_1_Leucobacter_sp__isolate_H4]
   MetaNetX MNXR99129

37. Fatty acid oxidation (tetradecanoate) (FAO1_Leucobacter_sp__isolate_H4)
   ATP + 7 CoA + 6 FAD + 6 H2O + 6 NAD+ + Tetradecanoate (n-C14:0) → 7 Acetyl-CoA + AMP + 6 FADH2 + 6 H+ + 6 NADH + Diphosphate  (cytosol)
   Genes: G_XPP26855_1 [XPP26855_1_Leucobacter_sp__isolate_H4] and G_XPP27168_1 [XPP27168_1_Leucobacter_sp__isolate_H4] and G_XPP27333_1 [XPP27333_1_Leucobacter_sp__isolate_H4]
   MetaNetX MNXR99245

38. Glycine betaine CoA C acetyltransferase (GLYBACT1r_Leucobacter_sp__isolate_H4)
   CoA + 3 dehydrocarnitine coenzyme A ⇌ Acetyl-CoA + Glycine betaine coenzyme A  (cytosol)
   Genes: G_XPP26745_1 [XPP26745_1_Leucobacter_sp__isolate_H4]

39. Hydroxymethylglutaryl CoA synthase (HMGCOAS_Leucobacter_sp__isolate_H4), EC 2.3.3.10
   Acetoacetyl-CoA + Acetyl-CoA + H2O → CoA + H+ + Hydroxymethylglutaryl CoA  (cytosol)
   MetaNetX MNXR100660

40. HMGL_2_Leucobacter_sp__isolate_H4
   Hydroxymethylglutaryl CoA → Acetoacetate + Acetyl-CoA  (cytosol)
   Genes: G_XPP27809_1 [XPP27809_1_Leucobacter_sp__isolate_H4]

41. Acetyl-CoA:hexanoate-CoA transferase (HXCT_Leucobacter_sp__isolate_H4), EC 2.8.3.8
   Acetyl-CoA + Hexanoate (n-C6:0) → Acetate + Hexanoyl-CoA (n-C6:0CoA)  (cytosol)
   Genes: G_XPP27397_1 [XPP27397_1_Leucobacter_sp__isolate_H4] and G_XPP27916_1 [XPP27916_1_Leucobacter_sp__isolate_H4]
   MetaNetX MNXR100751

42. Acyl-CoA dehydrogenase (hexanoyl-CoA) (ACOAD2_Leucobacter_sp__isolate_H4), EC 1.3.1.44
   H+ + Trans-Hex-2-enoyl-CoA + NADH ⇌ Hexanoyl-CoA (n-C6:0CoA) + NAD+  (cytosol)
   MetaNetX MNXR95308

43. Acyl-CoA dehydrogenase (hexanoyl-CoA) (ACOAD2f_Leucobacter_sp__isolate_H4), EC 1.3.99.3
   FAD + Hexanoyl-CoA (n-C6:0CoA) ⇌ FADH2 + Trans-Hex-2-enoyl-CoA  (cytosol)
   Genes: G_XPP25788_1 [XPP25788_1_Leucobacter_sp__isolate_H4] or G_XPP26278_1 [XPP26278_1_Leucobacter_sp__isolate_H4]
   MetaNetX MNXR95303

44. 3 hydroxyacyl Coa dehydratase   3R  3 hydroxyhexanoyl CoA (RECOAH2_Leucobacter_sp__isolate_H4)
   (R)-Hydroxyhexanoyl-CoA ⇌ H2O + Trans-Hex-2-enoyl-CoA  (cytosol)
   Genes: G_XPP27377_1 [XPP27377_1_Leucobacter_sp__isolate_H4]

45. Fatty-acid-CoA thioesterase (hexanoate) (FACOAE60_Leucobacter_sp__isolate_H4)
   H2O + Hexanoyl-CoA (n-C6:0CoA) → CoA + H+ + Hexanoate (n-C6:0)  (cytosol)
   Genes: G_XPP25748_1 [XPP25748_1_Leucobacter_sp__isolate_H4]
   MetaNetX MNXR99139

46. Fatty acid  CoA ligase  hexanoate (FACOAL60i_Leucobacter_sp__isolate_H4)
   ATP + CoA + Hexanoate (n-C6:0) → AMP + Hexanoyl-CoA (n-C6:0CoA) + Diphosphate  (cytosol)
   Genes: G_XPP26030_1 [XPP26030_1_Leucobacter_sp__isolate_H4]

47. B-ketoacyl synthetase (octadecanoate) (KAS13_Leucobacter_sp__isolate_H4), EC 2.3.1.41
   Acetyl-CoA + 23 H+ + 8 Malonyl CoA + 16 NADPH → 8 CO2 + 9 CoA + 7 H2O + 16 NADP+ + Octadecanoate (n-C18:0)  (cytosol)
   Genes: (G_XPP25960_1 [XPP25960_1_Leucobacter_sp__isolate_H4] and G_XPP27380_1 [XPP27380_1_Leucobacter_sp__isolate_H4]) or (G_XPP25820_1 [XPP25820_1_Leucobacter_sp__isolate_H4] and G_XPP25960_1 [XPP25960_1_Leucobacter_sp__isolate_H4] and G_XPP27380_1 [XPP27380_1_Leucobacter_sp__isolate_H4])
   MetaNetX MNXR100911

48. 2-acyl-glycerophospho-glycerol acyltransferase (n-C18:0) (2AGPGAT180_Leucobacter_sp__isolate_H4)
   2-Acyl-sn-glycero-3-phosphoglycerol (n-C18:0) + ATP + Octadecanoate (n-C18:0) → AMP + Phosphatidylglycerol (dioctadecanoyl, n-C18:0) + Diphosphate  (cytosol)
   MetaNetX MNXR94776

49. Fatty acid oxidation (octadecanoate) (FAO3_Leucobacter_sp__isolate_H4)
   ATP + 9 CoA + 8 FAD + 8 H2O + 8 NAD+ + Octadecanoate (n-C18:0) → 9 Acetyl-CoA + AMP + 8 FADH2 + 8 H+ + 8 NADH + Diphosphate  (cytosol)
   Genes: G_XPP26855_1 [XPP26855_1_Leucobacter_sp__isolate_H4] and G_XPP27168_1 [XPP27168_1_Leucobacter_sp__isolate_H4] and G_XPP27333_1 [XPP27333_1_Leucobacter_sp__isolate_H4]
   MetaNetX MNXR99259

50. B-ketoacyl synthetase (n-C18:1) (KAS17_Leucobacter_sp__isolate_H4)
   Acetyl-CoA + 22 H+ + 8 Malonyl CoA + 15 NADPH → 8 CO2 + 9 CoA + 7 H2O + 15 NADP+ + Octadecenoate (n-C18:1)  (cytosol)
   Genes: (G_XPP25960_1 [XPP25960_1_Leucobacter_sp__isolate_H4] and G_XPP27380_1 [XPP27380_1_Leucobacter_sp__isolate_H4]) or (G_XPP25820_1 [XPP25820_1_Leucobacter_sp__isolate_H4] and G_XPP25960_1 [XPP25960_1_Leucobacter_sp__isolate_H4] and G_XPP27380_1 [XPP27380_1_Leucobacter_sp__isolate_H4])
   MetaNetX MNXR100915

51. 2-acyl-glycerophospho-glycerol acyltransferase (n-C18:1) (2AGPGAT181_Leucobacter_sp__isolate_H4)
   2-Acyl-sn-glycero-3-phosphoglycerol (n-C18:1) + ATP + Octadecenoate (n-C18:1) → AMP + Phosphatidylglycerol (dioctadec-11-enoyl, n-C18:1) + Diphosphate  (cytosol)
   MetaNetX MNXR94777

52. Fatty acid  CoA ligase  octadecenoate (FACOAL181_Leucobacter_sp__isolate_H4)
   ATP + CoA + Octadecenoate (n-C18:1) → AMP + Octadecenoyl-CoA (n-C18:1CoA) + Diphosphate  (cytosol)
   Genes: G_XPP26030_1 [XPP26030_1_Leucobacter_sp__isolate_H4] or G_XPP27376_1 [XPP27376_1_Leucobacter_sp__isolate_H4]
   MetaNetX MNXR99168

53. Acyl CoA dehydrogenase  acyl CoA dehydrogenase  oleicyl CoA   C181d9 (ACOAD26f_Leucobacter_sp__isolate_H4)
   FAD + Octadecenoyl-CoA (n-C18:1CoA) ⇌ FADH2 + Trans cis octadeca 2 9 dienoyl CoA  (cytosol)

54. 3 hydroxyacyl CoA dehydratase  3 hydroxy  9Z  octadecenyl CoA (ECOAH29_Leucobacter_sp__isolate_H4)
   S 3 hydroxy 9Z octadecenyl CoA ⇌ H2O + Trans cis octadeca 2 9 dienoyl CoA  (cytosol)
   Genes: G_XPP25915_1 [XPP25915_1_Leucobacter_sp__isolate_H4] or G_XPP26854_1 [XPP26854_1_Leucobacter_sp__isolate_H4]

55. 3-cis-2-trans-enoyl-CoA isomerase (CTECOAI8_Leucobacter_sp__isolate_H4), EC 5.3.3.8
   Octadecenoyl-CoA (n-C18:1CoA) ⇌ Trans-Octadec-2-enoyl-CoA  (cytosol)
   Genes: G_XPP25915_1 [XPP25915_1_Leucobacter_sp__isolate_H4] or G_XPP26062_1 [XPP26062_1_Leucobacter_sp__isolate_H4] or G_XPP27142_1 [XPP27142_1_Leucobacter_sp__isolate_H4] or G_XPP27809_1 [XPP27809_1_Leucobacter_sp__isolate_H4]
   MetaNetX MNXR96942

56. Acyl-CoA dehydrogenase (octadecanoyl-CoA) (ACOAD8f_Leucobacter_sp__isolate_H4)
   FAD + Stearoyl-CoA (n-C18:0CoA) ⇌ FADH2 + Trans-Octadec-2-enoyl-CoA  (cytosol)
   Genes: G_XPP25788_1 [XPP25788_1_Leucobacter_sp__isolate_H4]
   Rhea 40843, 40844; MetaNetX MNXR95317

57. 3-hydroxyacyl-CoA dehydratase (3-hydroxyoctadecanoyl-CoA) (ECOAH8_Leucobacter_sp__isolate_H4), EC 4.2.1.134, 4.2.1.17
   (S)-3-Hydroxyoctadecanoyl-CoA ⇌ H2O + Trans-Octadec-2-enoyl-CoA  (cytosol)
   Genes: G_XPP25915_1 [XPP25915_1_Leucobacter_sp__isolate_H4] or G_XPP26062_1 [XPP26062_1_Leucobacter_sp__isolate_H4] or G_XPP26854_1 [XPP26854_1_Leucobacter_sp__isolate_H4] or G_XPP27142_1 [XPP27142_1_Leucobacter_sp__isolate_H4] or G_XPP27809_1 [XPP27809_1_Leucobacter_sp__isolate_H4]
   MetaNetX MNXR97893

58. Fatty-acid-CoA thioesterase (octadecenoate) (FACOAE181_Leucobacter_sp__isolate_H4)
   H2O + Octadecenoyl-CoA (n-C18:1CoA) → CoA + H+ + Octadecenoate (n-C18:1)  (cytosol)
   Genes: G_XPP25748_1 [XPP25748_1_Leucobacter_sp__isolate_H4]
   MetaNetX MNXR99134

59. FAO10 (FAO10_Leucobacter_sp__isolate_H4)
   ATP + 9 CoA + 7 FAD + 8 H2O + 8 NAD+ + Octadecenoate (n-C18:1) → 9 Acetyl-CoA + AMP + 7 FADH2 + 8 H+ + 8 NADH + Diphosphate  (cytosol)
   Genes: G_XPP26855_1 [XPP26855_1_Leucobacter_sp__isolate_H4] and G_XPP27168_1 [XPP27168_1_Leucobacter_sp__isolate_H4] and G_XPP27333_1 [XPP27333_1_Leucobacter_sp__isolate_H4]
   MetaNetX MNXR99246

60. B-ketoacyl synthetase (n-C14:0) (KAS2_Leucobacter_sp__isolate_H4), EC 2.3.1.41
   Acetyl-CoA + 17 H+ + 6 Malonyl CoA + 12 NADPH → 6 CO2 + 7 CoA + 5 H2O + 12 NADP+ + Tetradecanoate (n-C14:0)  (cytosol)
   Genes: (G_XPP25960_1 [XPP25960_1_Leucobacter_sp__isolate_H4] and G_XPP27380_1 [XPP27380_1_Leucobacter_sp__isolate_H4]) or (G_XPP25820_1 [XPP25820_1_Leucobacter_sp__isolate_H4] and G_XPP25960_1 [XPP25960_1_Leucobacter_sp__isolate_H4] and G_XPP27380_1 [XPP27380_1_Leucobacter_sp__isolate_H4])
   MetaNetX MNXR100917

61. Fatty acid synthase  n C160 (FAS160_Leucobacter_sp__isolate_H4), EC 2.3.1.85
   3 H+ + Malonyl CoA + 2 NADPH + Tetradecanoate (n-C14:0) → CO2 + CoA + H2O + Hexadecanoate (n-C16:0) + 2 NADP+  (cytosol)
   Genes: G_XPP27270_1 [XPP27270_1_Leucobacter_sp__isolate_H4]
   MetaNetX MNXR99396

62. 2-acyl-glycerophospho-glycerol acyltransferase (n-C16:0) (2AGPGAT160_Leucobacter_sp__isolate_H4)
   2-Acyl-sn-glycero-3-phosphoglycerol (n-C16:0) + ATP + Hexadecanoate (n-C16:0) → AMP + Phosphatidylglycerol (dihexadecanoyl, n-C16:0) + Diphosphate  (cytosol)
   MetaNetX MNXR94774

63. Cardiolipin synthase (n-C16:0) (CLPNS160_Leucobacter_sp__isolate_H4)
   2 Phosphatidylglycerol (dihexadecanoyl, n-C16:0) ⇌ Cardiolipin (tetrahexadecanoyl, n-C16:0) + Glycerol  (cytosol)
   MetaNetX MNXR96784

64. CLS_Leucobacter_sp__isolate_H4
   CDP-1,2-dihexadecanoylglycerol + Phosphatidylglycerol (dihexadecanoyl, n-C16:0) ⇌ Cardiolipin (tetrahexadecanoyl, n-C16:0) + CMP + H+  (cytosol)

65. Fatty acid oxidation (n-C16:0) (FAO2_Leucobacter_sp__isolate_H4)
   ATP + 8 CoA + 7 FAD + 7 H2O + Hexadecanoate (n-C16:0) + 7 NAD+ → 8 Acetyl-CoA + AMP + 7 FADH2 + 7 H+ + 7 NADH + Diphosphate  (cytosol)
   Genes: G_XPP26855_1 [XPP26855_1_Leucobacter_sp__isolate_H4] and G_XPP27168_1 [XPP27168_1_Leucobacter_sp__isolate_H4] and G_XPP27333_1 [XPP27333_1_Leucobacter_sp__isolate_H4]
   MetaNetX MNXR99257

66. B-ketoacyl synthetase (n-C16:1) (KAS7_Leucobacter_sp__isolate_H4)
   Acetyl-CoA + 19 H+ + 7 Malonyl CoA + 13 NADPH → 7 CO2 + 8 CoA + 6 H2O + Hexadecenoate (n-C16:1) + 13 NADP+  (cytosol)
   Genes: (G_XPP25960_1 [XPP25960_1_Leucobacter_sp__isolate_H4] and G_XPP27380_1 [XPP27380_1_Leucobacter_sp__isolate_H4]) or (G_XPP25820_1 [XPP25820_1_Leucobacter_sp__isolate_H4] and G_XPP25960_1 [XPP25960_1_Leucobacter_sp__isolate_H4] and G_XPP27380_1 [XPP27380_1_Leucobacter_sp__isolate_H4])
   MetaNetX MNXR100923

67. 2-acyl-glycerophospho-ethanolamine acyltransferase (n-C16:1) (2AGPEAT161_Leucobacter_sp__isolate_H4)
   2-Acyl-sn-glycero-3-phosphoethanolamine (n-C16:1) + ATP + Hexadecenoate (n-C16:1) → AMP + Phosphatidylethanolamine (dihexadec-9enoyl, n-C16:1) + Diphosphate  (cytosol)
   MetaNetX MNXR94761

68. 2-acyl-glycerophospho-glycerol acyltransferase (n-C16:1) (2AGPGAT161_Leucobacter_sp__isolate_H4)
   2-Acyl-sn-glycero-3-phosphoglycerol (n-C16:1) + ATP + Hexadecenoate (n-C16:1) → AMP + Phosphatidylglycerol (dihexadec-9-enoyl, n-C16:1) + Diphosphate  (cytosol)
   MetaNetX MNXR94775

69. Fatty acid  CoA ligase  hexadecenoate (FACOAL161_Leucobacter_sp__isolate_H4)
   ATP + CoA + Hexadecenoate (n-C16:1) → AMP + Hexadecenoyl-CoA (n-C16:1CoA) + Diphosphate  (cytosol)
   Genes: G_XPP26030_1 [XPP26030_1_Leucobacter_sp__isolate_H4] or G_XPP27376_1 [XPP27376_1_Leucobacter_sp__isolate_H4]
   MetaNetX MNXR99156

70. Acyl CoA dehydrogenase  cis hexadec 9 enoyl CoA (ACOAD23f_Leucobacter_sp__isolate_H4)
   FAD + Hexadecenoyl-CoA (n-C16:1CoA) ⇌ FADH2 + (E)-hexadec-2-enoyl-CoA  (cytosol)

71. 3 hydroxyacyl CoA dehydratase  3 hydroxy  9Z  hexadecenyl CoA (ECOAH26_Leucobacter_sp__isolate_H4)
   S 3 hydroxy 9Z hexadecenyl CoA ⇌ H2O + (E)-hexadec-2-enoyl-CoA  (cytosol)
   Genes: G_XPP25915_1 [XPP25915_1_Leucobacter_sp__isolate_H4] or G_XPP26854_1 [XPP26854_1_Leucobacter_sp__isolate_H4]

72. 3-cis-2-trans-enoyl-CoA isomerase (CTECOAI7_Leucobacter_sp__isolate_H4), EC 5.3.3.8
   Hexadecenoyl-CoA (n-C16:1CoA) ⇌ Trans-Hexadec-2-enoyl-CoA  (cytosol)
   Genes: G_XPP25915_1 [XPP25915_1_Leucobacter_sp__isolate_H4] or G_XPP26062_1 [XPP26062_1_Leucobacter_sp__isolate_H4] or G_XPP27142_1 [XPP27142_1_Leucobacter_sp__isolate_H4] or G_XPP27809_1 [XPP27809_1_Leucobacter_sp__isolate_H4]
   MetaNetX MNXR96941

73. 3 hydroxyacyl Coa dehydratase   3R  3 hydroxyhexadecanoyl CoA (RECOAH7_Leucobacter_sp__isolate_H4)
   3 Hydroxyhexadecanoyl CoA ⇌ H2O + Trans-Hexadec-2-enoyl-CoA  (cytosol)
   Genes: G_XPP27377_1 [XPP27377_1_Leucobacter_sp__isolate_H4]

74. Fatty-acid-CoA thioesterase (hexadecenoate) (FACOAE161_Leucobacter_sp__isolate_H4)
   H2O + Hexadecenoyl-CoA (n-C16:1CoA) → CoA + H+ + Hexadecenoate (n-C16:1)  (cytosol)
   Genes: G_XPP25748_1 [XPP25748_1_Leucobacter_sp__isolate_H4]
   MetaNetX MNXR99132

75. FAO11 (FAO11_Leucobacter_sp__isolate_H4)
   ATP + 8 CoA + 6 FAD + 7 H2O + Hexadecenoate (n-C16:1) + 7 NAD+ → 8 Acetyl-CoA + AMP + 6 FADH2 + 7 H+ + 7 NADH + Diphosphate  (cytosol)
   Genes: G_XPP26855_1 [XPP26855_1_Leucobacter_sp__isolate_H4] and G_XPP27168_1 [XPP27168_1_Leucobacter_sp__isolate_H4] and G_XPP27333_1 [XPP27333_1_Leucobacter_sp__isolate_H4]
   MetaNetX MNXR99247

76. B-ketoacyl synthetase (palmitate, n-C16:0) (KAS8_Leucobacter_sp__isolate_H4), EC 2.3.1.41, 2.3.1.85
   Acetyl-CoA + 20 H+ + 7 Malonyl CoA + 14 NADPH → 7 CO2 + 8 CoA + 6 H2O + Hexadecanoate (n-C16:0) + 14 NADP+  (cytosol)
   Genes: G_XPP25960_1 [XPP25960_1_Leucobacter_sp__isolate_H4] or (G_XPP25960_1 [XPP25960_1_Leucobacter_sp__isolate_H4] and G_XPP27380_1 [XPP27380_1_Leucobacter_sp__isolate_H4]) or (G_XPP25820_1 [XPP25820_1_Leucobacter_sp__isolate_H4] and G_XPP25960_1 [XPP25960_1_Leucobacter_sp__isolate_H4] and G_XPP27380_1 [XPP27380_1_Leucobacter_sp__isolate_H4])
   MetaNetX MNXR100924

77. Fatty acid synthase  n C180 (FAS180_Leucobacter_sp__isolate_H4), EC 2.3.1.85
   3 H+ + Hexadecanoate (n-C16:0) + Malonyl CoA + 2 NADPH → CO2 + CoA + H2O + 2 NADP+ + Octadecanoate (n-C18:0)  (cytosol)
   Genes: G_XPP27270_1 [XPP27270_1_Leucobacter_sp__isolate_H4]
   MetaNetX MNXR99402

78. Fatty acid synthase  n C181 (FAS181_Leucobacter_sp__isolate_H4)
   4 H+ + Hexadecanoate (n-C16:0) + Malonyl CoA + 3 NADPH + O2 → CO2 + CoA + 3 H2O + 3 NADP+ + Octadecenoate (n-C18:1)  (cytosol)
   Genes: G_XPP27270_1 [XPP27270_1_Leucobacter_sp__isolate_H4]
   MetaNetX MNXR99406

79. Mycothiol synthase (MSHS_Leucobacter_sp__isolate_H4)
   Acetyl-CoA + Cys-1D-myo-inositol 2-deoxy-D-glucopyranoside → CoA + Mycothiol (reduced)  (cytosol)
   Genes: G_XPP27706_1 [XPP27706_1_Leucobacter_sp__isolate_H4]
   MetaNetX MNXR101740

80. BMNMSHS (BMNMSHS_Leucobacter_sp__isolate_H4)
   Bimane + Mycothiol (reduced) → Bimane conjugated mycothiol (mtb) + 2 H+  (cytosol)
   MetaNetX MNXR96312

81. MSHAMID (MSHAMID_Leucobacter_sp__isolate_H4)
   Bimane conjugated mycothiol (mtb) + H2O → Acetyl-cystine-bimane + 1D-myo-inositol 2-deoxy-D-glucopyranoside  (cytosol)
   Genes: G_XPP27828_1 [XPP27828_1_Leucobacter_sp__isolate_H4]
   MetaNetX MNXR101738

82. Cys-1D-myo-inositol 2-deoxy-D-glucopyranoside synthase (CIGAMS_Leucobacter_sp__isolate_H4)
   ATP + L-Cysteine + 1D-myo-inositol 2-deoxy-D-glucopyranoside → AMP + Cys-1D-myo-inositol 2-deoxy-D-glucopyranoside + 2 H+ + Diphosphate  (cytosol)
   Genes: G_XPP25806_1 [XPP25806_1_Leucobacter_sp__isolate_H4]
   MetaNetX MNXR96721

83. Acetyl-CoA C-acyltransferase (3-oxovaleryl-CoA) (VCACT_Leucobacter_sp__isolate_H4)
   Acetyl-CoA + Propanoyl-CoA ⇌ 3-Ocopentanoyl-CoA + CoA  (cytosol)
   MetaNetX MNXR105195

84. 3-hydroxyacyl-CoA dehydrogenase (3-hydroxyacyl-CoA dehydrogenase (3-oxovaleryl-CoA)) (HVCD_Leucobacter_sp__isolate_H4)
   3-Ocopentanoyl-CoA + H+ + NADH ⇌ 3-Hydroxypentoyl-CoA + NAD+  (cytosol)
   Genes: G_XPP25915_1 [XPP25915_1_Leucobacter_sp__isolate_H4] or G_XPP26356_1 [XPP26356_1_Leucobacter_sp__isolate_H4] or G_XPP26855_1 [XPP26855_1_Leucobacter_sp__isolate_H4]
   MetaNetX MNXR100745

85. 3R 3 Hydroxypentanoyl CoA reductase (3HPTNCOAR_Leucobacter_sp__isolate_H4)
   3-Hydroxypentoyl-CoA + NADP+ → 3 Oxopentanoyl CoA + H+ + NADPH  (cytosol)
   Genes: G_XPP25915_1 [XPP25915_1_Leucobacter_sp__isolate_H4]

86. 3 Oxopentanoyl CoA thiolase (KAT33_Leucobacter_sp__isolate_H4)
   3 Oxopentanoyl CoA + CoA → Acetyl-CoA + Propanoyl-CoA  (cytosol)

87. PPNDH2_Leucobacter_sp__isolate_H4
   FAD + Propanoyl-CoA ⇌ FADH2 + Propenoyl-CoA  (cytosol)
   Genes: G_XPP27293_1 [XPP27293_1_Leucobacter_sp__isolate_H4]

88. 3-hydroxyacyl-CoA dehydratase (3-hydroxypentanoyl-CoA) (VECOAH_Leucobacter_sp__isolate_H4)
   3-Hydroxypentoyl-CoA ⇌ H2O + Pent-2-enoyl-CoA  (cytosol)
   Genes: G_XPP25915_1 [XPP25915_1_Leucobacter_sp__isolate_H4] or G_XPP26062_1 [XPP26062_1_Leucobacter_sp__isolate_H4] or G_XPP26854_1 [XPP26854_1_Leucobacter_sp__isolate_H4] or G_XPP27142_1 [XPP27142_1_Leucobacter_sp__isolate_H4]
   MetaNetX MNXR105198

89. 3 hydroxyacyl Coa dehydratase   3R  3 hydroxypentanoyl CoA (RECOAH8_Leucobacter_sp__isolate_H4)
   3 Hydroxpypentoyl CoA ⇌ H2O + Pent-2-enoyl-CoA  (cytosol)
   Genes: G_XPP27377_1 [XPP27377_1_Leucobacter_sp__isolate_H4]

90. Acyl-CoA dehydrogenase (pentanoyl-CoA) (VCOAD_Leucobacter_sp__isolate_H4)
   FAD + Pentanoyl-CoA ⇌ FADH2 + Pent-2-enoyl-CoA  (cytosol)
   Genes: G_XPP25788_1 [XPP25788_1_Leucobacter_sp__isolate_H4] or G_XPP26278_1 [XPP26278_1_Leucobacter_sp__isolate_H4]
   Rhea 43456, 43457; MetaNetX MNXR105196

91. Fatty acid synthase  n C161 (FAS161_Leucobacter_sp__isolate_H4)
   4 H+ + Malonyl CoA + 3 NADPH + O2 + Tetradecanoate (n-C14:0) → CO2 + CoA + 3 H2O + Hexadecenoate (n-C16:1) + 3 NADP+  (cytosol)
   Genes: G_XPP27270_1 [XPP27270_1_Leucobacter_sp__isolate_H4]
   MetaNetX MNXR99400

92. Glycine betaine CoA thioesterase (GLYBCOAT_Leucobacter_sp__isolate_H4)
   Glycine betaine coenzyme A + H2O → CoA + Glycine betaine + H+  (cytosol)

93. Glycine betaine demethylase (GBDM_Leucobacter_sp__isolate_H4)
   Glycine betaine + H2O + O2 → N,N-Dimethylglycine + Formaldehyde + Hydrogen peroxide  (cytosol)
   Genes: G_XPP27133_1 [XPP27133_1_Leucobacter_sp__isolate_H4]

94. Dimethylglycine dehydrogenase (DMGDH2_Leucobacter_sp__isolate_H4)
   N,N-Dimethylglycine + H2O + NAD+ ⇌ Formaldehyde + H+ + NADH + Sarcosine  (cytosol)

95. Long-Chain-Fatty-Acid Coenzyme A Ligase (HMR_0188_Leucobacter_sp__isolate_H4)
   ATP + CoA + Dodecanoate (n-C12:0) → AMP + Dodecanoyl-CoA (n-C12:0CoA) + Diphosphate  (cytosol)
   Genes: G_XPP26030_1 [XPP26030_1_Leucobacter_sp__isolate_H4]

96. Fatty-acid-CoA thioesterase (dodecanoate) (FACOAE120_Leucobacter_sp__isolate_H4), EC 3.1.2.2
   Dodecanoyl-CoA (n-C12:0CoA) + H2O → CoA + Dodecanoate (n-C12:0) + H+  (cytosol)
   Genes: G_XPP25748_1 [XPP25748_1_Leucobacter_sp__isolate_H4]
   MetaNetX MNXR99128

97. Acyl-CoA dehydrogenase (decanoyl-CoA) (ACOAD4f_Leucobacter_sp__isolate_H4), EC 1.3.99.3
   Decanoyl-CoA (n-C10:0CoA) + FAD ⇌ Trans-Dec-2-enoyl-CoA + FADH2  (cytosol)
   Genes: G_XPP25788_1 [XPP25788_1_Leucobacter_sp__isolate_H4]
   MetaNetX MNXR95298

98. 3 hydroxyacyl Coa dehydratase   3R  3 hydroxydecanoyl CoA (RECOAH4_Leucobacter_sp__isolate_H4)
   (R)-Hydroxydecanoyl-CoA ⇌ Trans-Dec-2-enoyl-CoA + H2O  (cytosol)
   Genes: G_XPP27377_1 [XPP27377_1_Leucobacter_sp__isolate_H4]

99. Fatty-acid-CoA thioesterase (decanoate) (FACOAE100_Leucobacter_sp__isolate_H4), EC 3.1.2.2
   Decanoyl-CoA (n-C10:0CoA) + H2O → CoA + Decanoate (n-C10:0) + H+  (cytosol)
   Genes: G_XPP25748_1 [XPP25748_1_Leucobacter_sp__isolate_H4]
   MetaNetX MNXR99127

100. R  Hydroxyacyl CoANADP oxidoreductase (RHACOAR120_Leucobacter_sp__isolate_H4)
   3-Oxododecanoyl-CoA + H+ + NADPH ⇌ (R)-3-Hydroxydodecanoyl-CoA + NADP+  (cytosol)
   Rhea 45848, 45849; MetaNetX MNXR104021

101. 3 hydroxyacyl Coa dehydratase   3R  3 hydroxydodecanoyl CoA (RECOAH5_Leucobacter_sp__isolate_H4)
   (R)-3-Hydroxydodecanoyl-CoA ⇌ Trans-Dodec-2-enoyl-CoA + H2O  (cytosol)
   Genes: G_XPP27377_1 [XPP27377_1_Leucobacter_sp__isolate_H4]

102. R hydroxy acyl CoA thioesterase  C120 (RHACOAE120_Leucobacter_sp__isolate_H4)
   (R)-3-Hydroxydodecanoyl-CoA + H2O → 3 Hydroxydodecanoic acid + CoA + H+  (cytosol)

103. R 3 Hydroxyacid Acyl CoA Synthetase  C120 (ACSPHAC120_Leucobacter_sp__isolate_H4)
   3 Hydroxydodecanoic acid + ATP + CoA → (R)-3-Hydroxydodecanoyl-CoA + AMP + Diphosphate  (cytosol)
   Genes: G_XPP26030_1 [XPP26030_1_Leucobacter_sp__isolate_H4]

104. 3R  3 Hydroxyacyl CoANADP oxidoreductase (RHACOAR80_Leucobacter_sp__isolate_H4), EC 1.1.1.36
   3-Oxooctanoyl-CoA + H+ + NADPH ⇌ (R)-Hydroxyoctanoyl-CoA + NADP+  (cytosol)
   MetaNetX MNXR104024

105. 3 hydroxyacyl Coa dehydratase   3R  3 hydroxyoctanoyl CoA (RECOAH3_Leucobacter_sp__isolate_H4)
   (R)-Hydroxyoctanoyl-CoA ⇌ H2O + Trans-Oct-2-enoyl-CoA  (cytosol)
   Genes: G_XPP27377_1 [XPP27377_1_Leucobacter_sp__isolate_H4]

106. Acyl-CoA dehydrogenase (octanoyl-CoA) (ACOAD3_Leucobacter_sp__isolate_H4), EC 1.3.99.3
   NAD+ + Octanoyl-CoA (n-C8:0CoA) ⇌ H+ + NADH + Trans-Oct-2-enoyl-CoA  (cytosol)
   MetaNetX MNXR95310

107. R hydroxy acyl CoA thioesterase  C80 (RHACOAE80_Leucobacter_sp__isolate_H4)
   (R)-Hydroxyoctanoyl-CoA + H2O → 3 hydroxyoctanoic acid + CoA + H+  (cytosol)

108. R 3 Hydroxyacid Acyl CoA Synthetase  C80 (ACSPHAC80_Leucobacter_sp__isolate_H4)
   3 hydroxyoctanoic acid + ATP + CoA → (R)-Hydroxyoctanoyl-CoA + AMP + Diphosphate  (cytosol)
   Genes: G_XPP26030_1 [XPP26030_1_Leucobacter_sp__isolate_H4]

109. 3-ketoacyl-CoA thiolase (ACACT12_Leucobacter_sp__isolate_H4)
   3-Oxohexadecanoyl-CoA + CoA → Acetyl-CoA + Tetradecanoyl-CoA (n-C14:0CoA)  (cytosol)
   Genes: G_XPP27967_1 [XPP27967_1_Leucobacter_sp__isolate_H4]

110. 3-ketoacyl-CoA thiolase (ACACT13_Leucobacter_sp__isolate_H4)
   3-Oxodecanoyl-CoA + CoA → Acetyl-CoA + Octanoyl-CoA (n-C8:0CoA)  (cytosol)
   Genes: G_XPP27967_1 [XPP27967_1_Leucobacter_sp__isolate_H4]

111. Fatty-acid-CoA thioesterase (octanoate) (FACOAE80_Leucobacter_sp__isolate_H4)
   H2O + Octanoyl-CoA (n-C8:0CoA) → CoA + H+ + Octanoate (n-C8:0)  (cytosol)
   Genes: G_XPP25748_1 [XPP25748_1_Leucobacter_sp__isolate_H4]
   Rhea 30143, 30144; MetaNetX MNXR99140

112. 3-ketoacyl-CoA thiolase (ACACT9_Leucobacter_sp__isolate_H4)
   3-Oxotetradecanoyl-CoA + CoA → Acetyl-CoA + Dodecanoyl-CoA (n-C12:0CoA)  (cytosol)
   Genes: G_XPP27967_1 [XPP27967_1_Leucobacter_sp__isolate_H4]

113. Acyl CoA dehydrogenase  Phenyldecanoyl CoA (ACOAD12f_Leucobacter_sp__isolate_H4)
   FAD + Phenyl Decanoyl CoA Phe C100CoA + 2 H+ ⇌ FADH2 + Phenyl deca 2 enoyl CoA  (cytosol)

114. 3 hydroxyacyl CoA dehydratase  3 hydroxyphenyldecanoyl CoA (ECOAH16_Leucobacter_sp__isolate_H4)
   H2O + Phenyl deca 2 enoyl CoA ⇌ 3 Hydroxyphenyldecanoyl CoA  (cytosol)
   Genes: G_XPP25915_1 [XPP25915_1_Leucobacter_sp__isolate_H4] or G_XPP26854_1 [XPP26854_1_Leucobacter_sp__isolate_H4]

115. 3 hydroxyacyl CoA dehydrogenase  3 oxophenydecanoyl CoA (HACD12i_Leucobacter_sp__isolate_H4)
   3 Hydroxyphenyldecanoyl CoA + NAD+ → 3 Oxophenyldecanoyl CoA + H+ + NADH  (cytosol)
   Genes: G_XPP25915_1 [XPP25915_1_Leucobacter_sp__isolate_H4]

116. Acetyl CoA C acyltransferase  3 oxophenyldecanoyl CoA (KAT12_Leucobacter_sp__isolate_H4)
   3 Oxophenyldecanoyl CoA + CoA → Acetyl-CoA + Phenyl Octanoyl CoA Phe C80CoA  (cytosol)

117. Acyl CoA dehydrogenase  Phenyloctanoyl CoA (ACOAD14f_Leucobacter_sp__isolate_H4)
   FAD + Phenyl Octanoyl CoA Phe C80CoA + 2 H+ ⇌ FADH2 + Phenyl octa 2 enoyl CoA  (cytosol)

118. 3 hydroxyacyl CoA dehydratase  3 hydroxyphenyloctanoyl CoA (ECOAH18_Leucobacter_sp__isolate_H4)
   H2O + Phenyl octa 2 enoyl CoA ⇌ 3 Hydroxyphenyloctanoyl CoA  (cytosol)
   Genes: G_XPP25915_1 [XPP25915_1_Leucobacter_sp__isolate_H4] or G_XPP26854_1 [XPP26854_1_Leucobacter_sp__isolate_H4]

119. 3 hydroxyacyl CoA dehydrogenase  3 oxophenyoctanoyl CoA (HACD14i_Leucobacter_sp__isolate_H4)
   3 Hydroxyphenyloctanoyl CoA + NAD+ → 3 Oxophenyloctanoyl CoA + H+ + NADH  (cytosol)
   Genes: G_XPP25915_1 [XPP25915_1_Leucobacter_sp__isolate_H4]

120. Acetyl CoA C acyltransferase  3 oxophenyloctanoyl CoA (KAT14_Leucobacter_sp__isolate_H4)
   3 Oxophenyloctanoyl CoA + CoA → Acetyl-CoA + Phenyl Hexanoyl CoA Phe C160CoA  (cytosol)

121. Acyl CoA dehydrogenase  Phenylhexanoyl CoA (ACOAD16f_Leucobacter_sp__isolate_H4)
   FAD + Phenyl Hexanoyl CoA Phe C160CoA + 2 H+ ⇌ FADH2 + Phenyl hexa 2 enoyl CoA  (cytosol)

122. 3 hydroxyacyl CoA dehydratase  3 hydroxyphenylhexanoyl CoA (ECOAH20_Leucobacter_sp__isolate_H4)
   H2O + Phenyl hexa 2 enoyl CoA ⇌ 3 Hydroxyphenylhexanoyl CoA  (cytosol)
   Genes: G_XPP25915_1 [XPP25915_1_Leucobacter_sp__isolate_H4] or G_XPP26854_1 [XPP26854_1_Leucobacter_sp__isolate_H4]

123. 3 hydroxyacyl CoA dehydrogenase  3 oxophenyhexanoyl CoA (HACD16i_Leucobacter_sp__isolate_H4)
   3 Hydroxyphenylhexanoyl CoA + NAD+ → 3 Oxophenylhexanoyl CoA + H+ + NADH  (cytosol)
   Genes: G_XPP25915_1 [XPP25915_1_Leucobacter_sp__isolate_H4]

124. Acetyl CoA C acyltransferase  3 oxophenylhexanoyl CoA (KAT16_Leucobacter_sp__isolate_H4)
   3 Oxophenylhexanoyl CoA + CoA → Acetyl-CoA + 4 Phenyl butyryl CoA Phe C4CoA  (cytosol)

125. Acyl CoA dehydrogenase  Phenylbutyryl CoA (ACOAD18f_Leucobacter_sp__isolate_H4)
   FAD + 4 Phenyl butyryl CoA Phe C4CoA + 2 H+ ⇌ FADH2 + 4 Phenyl but 2 enoyl CoA  (cytosol)

126. 3 hydroxyacyl CoA dehydratase  3 hydroxyphenylbutyryl CoA (ECOAH22_Leucobacter_sp__isolate_H4)
   H2O + 4 Phenyl but 2 enoyl CoA ⇌ 3 Hydroxyphenylbutanoyl CoA  (cytosol)
   Genes: G_XPP25915_1 [XPP25915_1_Leucobacter_sp__isolate_H4] or G_XPP26854_1 [XPP26854_1_Leucobacter_sp__isolate_H4]

127. 3 hydroxyacyl CoA dehydrogenase  3 oxophenybutyryl CoA (HACD18i_Leucobacter_sp__isolate_H4)
   3 Hydroxyphenylbutanoyl CoA + NAD+ → 3 Oxophenylbutanoyl CoA + H+ + NADH  (cytosol)
   Genes: G_XPP25915_1 [XPP25915_1_Leucobacter_sp__isolate_H4]

128. Acetyl CoA C acyltransferase  3 oxophenylbutyryl CoA (KAT18_Leucobacter_sp__isolate_H4)
   3 Oxophenylbutanoyl CoA + CoA → Acetyl-CoA + Phenylacetyl-CoA  (cytosol)

129. Ring 1,2-phenylacetyl-CoA epoxidase (NADPH) (PACCOAE_Leucobacter_sp__isolate_H4)
   H+ + NADPH + O2 + Phenylacetyl-CoA → H2O + NADP+ + Ring 1,2-epoxyphenylacetyl-CoA  (cytosol)
   Genes: (G_XPP26860_1 [XPP26860_1_Leucobacter_sp__isolate_H4] and G_XPP26861_1 [XPP26861_1_Leucobacter_sp__isolate_H4] and G_XPP26863_1 [XPP26863_1_Leucobacter_sp__isolate_H4] and G_XPP26864_1 [XPP26864_1_Leucobacter_sp__isolate_H4]) or (G_XPP26860_1 [XPP26860_1_Leucobacter_sp__isolate_H4] and G_XPP26861_1 [XPP26861_1_Leucobacter_sp__isolate_H4] and G_XPP26862_1 [XPP26862_1_Leucobacter_sp__isolate_H4] and G_XPP26863_1 [XPP26863_1_Leucobacter_sp__isolate_H4] and G_XPP26864_1 [XPP26864_1_Leucobacter_sp__isolate_H4])
   MetaNetX MNXR102314

130. Ring 1,2-epoxyphenylacetyl-CoA isomerase (oxepin-CoA forming) (REPHACCOAI_Leucobacter_sp__isolate_H4)
   Ring 1,2-epoxyphenylacetyl-CoA ⇌ 2-oxepin-2(3H)-ylideneacetyl-CoA  (cytosol)
   MetaNetX MNXR103993

131. Oxepin-CoA hydrolase/ 3-oxo-5,6-dehydrosuberyl-CoA semialdehyde dehydrogenase (NADP+) (OXCOAHDH_Leucobacter_sp__isolate_H4)
   2-oxepin-2(3H)-ylideneacetyl-CoA + 2 H2O + NADP+ → 3-oxo-5,6-dehydrosuberyl-CoA + 2 H+ + NADPH  (cytosol)
   Genes: G_XPP26856_1 [XPP26856_1_Leucobacter_sp__isolate_H4]
   Rhea 34875, 34876; MetaNetX MNXR102240

132. 3-oxo-5,6-dehydrosuberyl-CoA thiolase (OXDHCOAT_Leucobacter_sp__isolate_H4), EC 2.3.1.223
   3-oxo-5,6-dehydrosuberyl-CoA + CoA → 2,3-dehydroadipyl-CoA + Acetyl-CoA  (cytosol)
   Genes: G_XPP26853_1 [XPP26853_1_Leucobacter_sp__isolate_H4]
   Rhea 34439, 34440; MetaNetX MNXR102241

133. 2,3-dehydroadipyl-CoA hydratase (DHACOAH_Leucobacter_sp__isolate_H4), EC 4.2.1.17
   2,3-dehydroadipyl-CoA + H2O ⇌ (3S)-3-Hydroxyadipyl-CoA  (cytosol)
   Genes: G_XPP25915_1 [XPP25915_1_Leucobacter_sp__isolate_H4] or G_XPP26854_1 [XPP26854_1_Leucobacter_sp__isolate_H4] or G_XPP27809_1 [XPP27809_1_Leucobacter_sp__isolate_H4]
   Rhea 34863, 34864; MetaNetX MNXR97357

134. 3-hydroxyadipyl-CoA dehydrogenase (HADPCOADH_Leucobacter_sp__isolate_H4)
   (3S)-3-Hydroxyadipyl-CoA → Hydrogen + 3-Oxoadipyl-CoA  (cytosol)
   Genes: G_XPP26854_1 [XPP26854_1_Leucobacter_sp__isolate_H4]
   MetaNetX MNXR100554

135. Phenylacetyl-CoA oxygenase/reductase (PHACOAOR_Leucobacter_sp__isolate_H4)
   Hydrogen + O2 + Phenylacetyl-CoA → 1,2-Dihydroxy-1,2-dihydrophenylacetyl-CoA  (cytosol)
   Genes: G_XPP26860_1 [XPP26860_1_Leucobacter_sp__isolate_H4] and G_XPP26861_1 [XPP26861_1_Leucobacter_sp__isolate_H4] and G_XPP26862_1 [XPP26862_1_Leucobacter_sp__isolate_H4] and G_XPP26863_1 [XPP26863_1_Leucobacter_sp__isolate_H4] and G_XPP26864_1 [XPP26864_1_Leucobacter_sp__isolate_H4]
   MetaNetX MNXR102613